# Biosynthesis of cofactors - Methanobacterium ferruginis
KEGG pathway mfeg01240
Organism: Methanobacterium ferruginis (Prokaryotes > Archaea > Methanobacteriota > Methanobacterium)
Derived from the reference map by orthology, which does not show that the pathway is active here.
Only part of this genome's gene assignments is listed here.
Class: Pathway map

[2-Oxocarboxylic acid chain extension, 2-oxoglutarate => 2-oxoadipate => 2-oxopimelate => 2-oxosuberate (module M00608, complete in this genome)]
1) 2-Oxoglutarate + Acetyl-CoA => (R)-2-Hydroxybutane-1,2,4-tricarboxylate. Acetyl-CoA + H2O + 2-Oxoglutarate <=> (R)-2-Hydroxybutane-1,2,4-tricarboxylate + CoA (R00271, EC 2.3.3.14). Catalysed by methanogen homocitrate synthase: aksA (GCM10025860_11500).
2) (R)-2-Hydroxybutane-1,2,4-tricarboxylate => (Z)-But-1-ene-1,2,4-tricarboxylate. (R)-2-Hydroxybutane-1,2,4-tricarboxylate <=> (Z)-But-1-ene-1,2,4-tricarboxylate + H2O (R03444, EC 4.2.1.114). Catalysed by methanogen homoaconitase large subunit: GCM10025860_11490; methanogen homoaconitase small subunit: GCM10025860_17660.
3) (Z)-But-1-ene-1,2,4-tricarboxylate => Homoisocitrate. Homoisocitrate <=> (Z)-But-1-ene-1,2,4-tricarboxylate + H2O (R04371, EC 4.2.1.114). Catalysed by methanogen homoaconitase large subunit: GCM10025860_11490; methanogen homoaconitase small subunit: GCM10025860_17660.
  Alternative to steps 2-3: (R)-2-Hydroxybutane-1,2,4-tricarboxylate <=> Homoisocitrate (R09720, EC 4.2.1.114). Catalysed by methanogen homoaconitase large subunit: GCM10025860_11490; methanogen homoaconitase small subunit: GCM10025860_17660.
4) Homoisocitrate => 2-Oxoadipate. Homoisocitrate + NAD+ <=> 2-Oxoadipate + CO2 + NADH + H+ (R01934, EC 1.1.1.87). Catalysed by methanogen homoisocitrate dehydrogenase: GCM10025860_28070.
5) 2-Oxoadipate + Acetyl-CoA => (R)-(Homo)2-citrate. 2-Oxoadipate + Acetyl-CoA + H2O <=> (R)-(Homo)2-citrate + CoA (R08331, EC 2.3.3.-). Catalysed by methanogen homocitrate synthase: aksA.
6) (R)-(Homo)2-citrate => cis-(Homo)2-aconitate. (R)-(Homo)2-citrate <=> cis-(Homo)2-aconitate + H2O (R10392, EC 4.2.1.114). Catalysed by methanogen homoaconitase large subunit: GCM10025860_11490; methanogen homoaconitase small subunit: GCM10025860_17660.
7) cis-(Homo)2-aconitate => (-)-threo-Iso(homo)2-citrate. cis-(Homo)2-aconitate + H2O <=> (-)-threo-Iso(homo)2-citrate (R10393, EC 4.2.1.114). Catalysed by methanogen homoaconitase large subunit: GCM10025860_11490; methanogen homoaconitase small subunit: GCM10025860_17660.
  Alternative to steps 6-7: (R)-(Homo)2-citrate <=> (-)-threo-Iso(homo)2-citrate (R10391, EC 4.2.1.114). Catalysed by methanogen homoaconitase large subunit: GCM10025860_11490; methanogen homoaconitase small subunit: GCM10025860_17660.
8) (-)-threo-Iso(homo)2-citrate => 2-Oxopimelate. (-)-threo-Iso(homo)2-citrate + NAD+ <=> 2-Oxopimelate + CO2 + NADH + H+ (R08214, EC 1.1.1.-). Catalysed by methanogen homoisocitrate dehydrogenase: GCM10025860_28070.
9) 2-Oxopimelate + Acetyl-CoA => (R)-(Homo)3-citrate. 2-Oxopimelate + Acetyl-CoA + H2O <=> (R)-(Homo)3-citrate + CoA (R08332, EC 2.3.3.-). Catalysed by methanogen homocitrate synthase: aksA.
10) (R)-(Homo)3-citrate => cis-(Homo)3-aconitate. (R)-(Homo)3-citrate <=> cis-(Homo)3-aconitate + H2O (R10395, EC 4.2.1.114). Catalysed by methanogen homoaconitase large subunit: GCM10025860_11490; methanogen homoaconitase small subunit: GCM10025860_17660.
11) cis-(Homo)3-aconitate => (-)-threo-Iso(homo)3-citrate. cis-(Homo)3-aconitate + H2O <=> (-)-threo-Iso(homo)3-citrate (R10396, EC 4.2.1.114). Catalysed by methanogen homoaconitase large subunit: GCM10025860_11490; methanogen homoaconitase small subunit: GCM10025860_17660.
  Alternative to steps 10-11: (R)-(Homo)3-citrate <=> (-)-threo-Iso(homo)3-citrate (R10394, EC 4.2.1.114). Catalysed by methanogen homoaconitase large subunit: GCM10025860_11490; methanogen homoaconitase small subunit: GCM10025860_17660.
12) (-)-threo-Iso(homo)3-citrate => 2-Oxosuberate. (-)-threo-Iso(homo)3-citrate + NAD+ <=> 2-Oxosuberate + CO2 + NADH + H+ (R08215, EC 1.1.1.-). Catalysed by methanogen homoisocitrate dehydrogenase: GCM10025860_28070.

[F420 biosynthesis, archaea (module M00378, complete in this genome)]
1) 5-Amino-6-(1-D-ribitylamino)uracil => 5-Amino-5-(4-hydroxybenzyl)-6-(D-ribitylimino)-5,6-dihydrouracil. 5-Amino-6-(1-D-ribitylamino)uracil + L-Tyrosine + S-Adenosyl-L-methionine <=> 5-Amino-5-(4-hydroxybenzyl)-6-(D-ribitylimino)-5,6-dihydrouracil + Iminoglycine + L-Methionine + 5'-Deoxyadenosine (R12161, EC 2.5.1.147). Catalysed by 5-amino-6-(D-ribitylamino)uracil---L-tyrosine 4-hydroxyphenyl transferase: GCM10025860_17800, GCM10025860_21330.
2) 5-Amino-5-(4-hydroxybenzyl)-6-(D-ribitylimino)-5,6-dihydrouracil => 7,8-Didemethyl-8-hydroxy-5-deazariboflavin. 5-Amino-5-(4-hydroxybenzyl)-6-(D-ribitylimino)-5,6-dihydrouracil + S-Adenosyl-L-methionine <=> 7,8-Didemethyl-8-hydroxy-5-deazariboflavin + Ammonia + L-Methionine + 5'-Deoxyadenosine (R12162, EC 4.3.1.32). Catalysed by 7,8-didemethyl-8-hydroxy-5-deazariboflavin synthase: GCM10025860_03300.
3) New starting compound: (2S)-2-Phospholactate => (2S)-Lactyl-2-diphospho-5'-guanosine. (2S)-2-Phospholactate + GTP <=> (2S)-Lactyl-2-diphospho-5'-guanosine + Diphosphate (R09397, EC 2.7.7.68). Catalysed by 2-phospho-L-lactate/phosphoenolpyruvate guanylyltransferase: GCM10025860_23380.
4) (2S)-Lactyl-2-diphospho-5'-guanosine + 7,8-Didemethyl-8-hydroxy-5-deazariboflavin => Coenzyme F420-0. 7,8-Didemethyl-8-hydroxy-5-deazariboflavin + (2S)-Lactyl-2-diphospho-5'-guanosine <=> Coenzyme F420-0 + GMP (R09398, EC 2.7.8.28). Catalysed by LPPG:FO 2-phospho-L-lactate transferase: GCM10025860_10190.
5) Coenzyme F420-0 => Coenzyme F420-1. Coenzyme F420-0 + GTP + L-Glutamate <=> Coenzyme F420-1 + GDP + Orthophosphate (R09399, EC 6.3.2.31). Catalysed by coenzyme F420-0:L-glutamate ligase / coenzyme F420-1:gamma-L-glutamate ligase: GCM10025860_10210.
6) Coenzyme F420-1 => Coenzyme F420. Coenzyme F420-1 + GTP + L-Glutamate <=> Coenzyme F420 + GDP + Orthophosphate (R09400, EC 6.3.2.34). Catalysed by coenzyme F420-0:L-glutamate ligase / coenzyme F420-1:gamma-L-glutamate ligase: GCM10025860_10210.

[Coenzyme M biosynthesis (module M00358, complete in this genome)]
1) Phosphoenolpyruvate => (2R)-O-Phospho-3-sulfolactate. (2R)-O-Phospho-3-sulfolactate <=> Sulfite + Phosphoenolpyruvate (R07476, EC 4.4.1.19). Catalysed by phosphosulfolactate synthase: GCM10025860_13520.
2) (2R)-O-Phospho-3-sulfolactate => (2R)-3-Sulfolactate. (2R)-O-Phospho-3-sulfolactate + H2O <=> (2R)-3-Sulfolactate + Orthophosphate (R05789, EC 3.1.3.71). Catalysed by 2-phosphosulfolactate phosphatase: GCM10025860_03070.
3) (2R)-3-Sulfolactate => 3-Sulfopyruvate. (2R)-3-Sulfolactate + NAD+ <=> 3-Sulfopyruvate + NADH + H+ (R07136, EC 1.1.1.337). Catalysed by L-2-hydroxycarboxylate dehydrogenase (NAD+): GCM10025860_03460.
4) 3-Sulfopyruvate => Sulfoacetaldehyde. 3-Sulfopyruvate <=> Sulfoacetaldehyde + CO2 (R05774, EC 4.1.1.79). Catalysed by sulfopyruvate decarboxylase subunit alpha: GCM10025860_03480; sulfopyruvate decarboxylase subunit beta: GCM10025860_03490.
5) Sulfoacetaldehyde => Coenzyme M. Reaction R09153.

[Adenine ribonucleotide biosynthesis, IMP => ADP,ATP (module M00049, complete in this genome)]
1) IMP => N6-(1,2-Dicarboxyethyl)-AMP. GTP + IMP + L-Aspartate <=> GDP + Orthophosphate + N6-(1,2-Dicarboxyethyl)-AMP (R01135, EC 6.3.4.4). Catalysed by adenylosuccinate synthase: GCM10025860_24770.
2) N6-(1,2-Dicarboxyethyl)-AMP => AMP. N6-(1,2-Dicarboxyethyl)-AMP <=> Fumarate + AMP (R01083, EC 4.3.2.2). Catalysed by adenylosuccinate lyase: GCM10025860_08780.
3) AMP => ADP. ATP + AMP <=> 2 ADP (R00127, EC 2.7.4.3). Catalysed by adenylate kinase: GCM10025860_25040.
4) ADP => ATP. Reaction R00331.

[Methanofuran biosynthesis (module M00935, partly present)]
1) D-Glyceraldehyde 3-phosphate => (5-Formylfuran-3-yl)methyl phosphate. (5-Formylfuran-3-yl)methyl phosphate + Orthophosphate + 2 H2O <=> 2 D-Glyceraldehyde 3-phosphate (R10935, EC 4.2.3.153). Catalysed by (5-formylfuran-3-yl)methyl phosphate synthase: GCM10025860_23080.
2) (5-Formylfuran-3-yl)methyl phosphate => [5-(Aminomethyl)furan-3-yl]methyl phosphate. Reaction R11038.
3) [5-(Aminomethyl)furan-3-yl]methyl phosphate => [5-(Aminomethyl)furan-3-yl]methyl diphosphate. [5-(Aminomethyl)furan-3-yl]methyl phosphate + ATP <=> [5-(Aminomethyl)furan-3-yl]methyl diphosphate + ADP (R11039, EC 2.7.4.31). Catalysed by 5-(aminomethyl)-3-furanmethanol phosphate kinase: GCM10025860_01110.
4) New starting compound: L-Tyrosine => Tyramine. L-Tyrosine <=> Tyramine + CO2 (R00736, EC 4.1.1.25). Catalysed by tyrosine decarboxylase / aspartate 1-decarboxylase: GCM10025860_02380.
5) Tyramine => gamma-Glutamyltyramine. ATP + Tyramine + L-Glutamate <=> ADP + Orthophosphate + gamma-Glutamyltyramine (R10902, EC 6.3.4.24). Catalysed by tyramine---L-glutamate ligase: GCM10025860_17600.
6) [5-(Aminomethyl)furan-3-yl]methyl diphosphate + gamma-Glutamyltyramine => (4-{4-[2-(gamma-L-Glutamylamino)ethyl]phenoxymethyl}furan-2-yl)methanamine. [5-(Aminomethyl)furan-3-yl]methyl diphosphate + gamma-Glutamyltyramine <=> (4-{4-[2-(gamma-L-Glutamylamino)ethyl]phenoxymethyl}furan-2-yl)methanamine + Diphosphate (R11040, EC 2.5.1.131). Catalysed by (4-(4-[2-(gamma-L-glutamylamino)ethyl]phenoxymethyl)furan-2-yl)methanamine synthase: GCM10025860_17610.

[Further reactions]
  Cobalt-factor III => Cobalt-precorrin 4. S-Adenosyl-L-methionine + Cobalt-factor III + Reduced acceptor <=> S-Adenosyl-L-homocysteine + Cobalt-precorrin 4 + Acceptor (R11580, EC 2.1.1.272). Catalysed by precorrin-3B C17-methyltransferase / cobalt-factor III methyltransferase: GCM10025860_15590.
  Cobalt-precorrin 4 => Cobalt-precorrin 5A. Cobalt-precorrin 4 + S-Adenosyl-L-methionine <=> Cobalt-precorrin 5A + S-Adenosyl-L-homocysteine (R05810, EC 2.1.1.271). Catalysed by precorrin-4/cobalt-precorrin-4 C11-methyltransferase: cbiF (GCM10025860_24730).
  Cobalt-precorrin 8 <=> Cobyrinate (R05814, EC 5.4.99.60). Catalysed by precorrin-8X/cobalt-precorrin-8 methylmutase: cbiC (GCM10025860_16120).
  Cobyrinate => Cob(II)yrinate a,c diamide. Cobyrinate + 2 L-Glutamine + 2 ATP + 2 H2O <=> Cob(II)yrinate a,c diamide + 2 L-Glutamate + 2 ADP + 2 Orthophosphate (R05815, EC 6.3.5.11). Catalysed by cobyrinic acid a,c-diamide synthase: GCM10025860_07620.
  Precorrin 3B => Precorrin 4. S-Adenosyl-L-methionine + Precorrin 3B <=> S-Adenosyl-L-homocysteine + Precorrin 4 (R05180, EC 2.1.1.131). Catalysed by precorrin-3B C17-methyltransferase / cobalt-factor III methyltransferase: GCM10025860_15590.
  Precorrin 4 => Precorrin 5. S-Adenosyl-L-methionine + Precorrin 4 <=> S-Adenosyl-L-homocysteine + Precorrin 5 (R05181, EC 2.1.1.133). Catalysed by precorrin-4/cobalt-precorrin-4 C11-methyltransferase: cbiF.
  Precorrin 8X <=> Hydrogenobyrinate (R05177, EC 5.4.99.61). Catalysed by precorrin-8X/cobalt-precorrin-8 methylmutase: cbiC.
  Hydrogenobyrinate => Hydrogenobyrinate a,c diamide. Hydrogenobyrinate + 2 L-Glutamine + 2 ATP + 2 H2O <=> Hydrogenobyrinate a,c diamide + 2 Orthophosphate + 2 L-Glutamate + 2 ADP (R05224, EC 6.3.5.9). Catalysed by cobyrinic acid a,c-diamide synthase: GCM10025860_07620.
  Hydrogenobyrinate a,c diamide => Cob(II)yrinate a,c diamide. Hydrogenobyrinate a,c diamide + Cobalt ion + ATP + H2O <=> Cob(II)yrinate a,c diamide + Orthophosphate + ADP + H+ (R05227, EC 6.6.1.2). Catalysed by cobaltochelatase CobN: GCM10025860_15870, GCM10025860_15880.
  5-Aminolevulinate => Porphobilinogen. 2 5-Aminolevulinate <=> Porphobilinogen + 2 H2O (R00036, EC 4.2.1.24). Catalysed by porphobilinogen synthase: GCM10025860_18550.
  Adenylyl-[sulfur-carrier protein] => Thiocarboxy-[sulfur-carrier protein]. [Enzyme]-S-sulfanylcysteine + Adenylyl-[sulfur-carrier protein] + Reduced acceptor <=> AMP + Thiocarboxy-[sulfur-carrier protein] + [Enzyme]-cysteine + Acceptor (R07461, EC 2.8.1.4). Catalysed by tRNA uracil 4-sulfurtransferase: GCM10025860_19130.
  Aminoimidazole ribotide => 4-Amino-2-methyl-5-(phosphooxymethyl)pyrimidine. Aminoimidazole ribotide + S-Adenosyl-L-methionine <=> 4-Amino-2-methyl-5-(phosphooxymethyl)pyrimidine + 5'-Deoxyadenosine + L-Methionine + Formate + CO (R03472, EC 4.1.99.17). Catalysed by phosphomethylpyrimidine synthase: GCM10025860_09680.
  Thiamin monophosphate => Thiamin diphosphate. ATP + Thiamin monophosphate <=> ADP + Thiamin diphosphate (R00617, EC 2.7.4.16). Catalysed by thiamine-monophosphate kinase: GCM10025860_05970.
  Adenosyl cobyrinate a,c diamide => Adenosyl cobyrinate hexaamide. Adenosyl cobyrinate a,c diamide + 4 L-Glutamine + 4 ATP + 4 H2O <=> Adenosyl cobyrinate hexaamide + 4 L-Glutamate + 4 Orthophosphate + 4 ADP (R05225, EC 6.3.5.10). Catalysed by adenosylcobyric acid synthase: GCM10025860_14240.
  Adenosyl cobyrinate hexaamide => Adenosyl cobinamide. ATP + Adenosyl cobyrinate hexaamide + (R)-1-Aminopropan-2-ol <=> ADP + Orthophosphate + Adenosyl cobinamide (R07302, EC 6.3.1.10). Catalysed by adenosylcobinamide-phosphate synthase: GCM10025860_07120.
  Adenosyl cobyrinate hexaamide => Adenosyl cobinamide phosphate. Adenosyl cobyrinate hexaamide + D-1-Aminopropan-2-ol O-phosphate + ATP <=> Adenosyl cobinamide phosphate + ADP + Orthophosphate (R06529, EC 6.3.1.10). Catalysed by adenosylcobinamide-phosphate synthase: GCM10025860_07120.
  Adenosine-GDP-cobinamide + alpha-Ribazole => Cobamide coenzyme. Cobamide coenzyme + GMP <=> Adenosine-GDP-cobinamide + alpha-Ribazole (R05223, EC 2.7.8.26). Catalysed by adenosylcobinamide-GDP ribazoletransferase: GCM10025860_02280.
  UDP-glucose => UDP-glucuronate. UDP-glucose + H2O + 2 NAD+ <=> UDP-glucuronate + 2 NADH + 2 H+ (R00286, EC 1.1.1.22). Catalysed by UDPglucose 6-dehydrogenase: ugd (GCM10025860_28520).
  (R)-4-Phosphopantoate => D-4'-Phosphopantothenate. ATP + (R)-4-Phosphopantoate + beta-Alanine <=> AMP + Diphosphate + D-4'-Phosphopantothenate (R09379, EC 6.3.2.36). Catalysed by 4-phosphopantoate---beta-alanine ligase: GCM10025860_18910.
  D-4'-Phosphopantothenate => (R)-4'-Phosphopantothenoyl-L-cysteine. CTP + D-4'-Phosphopantothenate + L-Cysteine <=> CMP + Diphosphate + (R)-4'-Phosphopantothenoyl-L-cysteine (R04231, EC 6.3.2.5). Catalysed by phosphopantothenoylcysteine decarboxylase / phosphopantothenate---cysteine ligase: GCM10025860_03710.
  (R)-4'-Phosphopantothenoyl-L-cysteine => Pantetheine 4'-phosphate. (R)-4'-Phosphopantothenoyl-L-cysteine <=> Pantetheine 4'-phosphate + CO2 (R03269, EC 4.1.1.36). Catalysed by phosphopantothenoylcysteine decarboxylase / phosphopantothenate---cysteine ligase: GCM10025860_03710.
  Pantetheine 4'-phosphate => Dephospho-CoA. ATP + Pantetheine 4'-phosphate <=> Diphosphate + Dephospho-CoA (R03035, EC 2.7.7.3). Catalysed by pantetheine-phosphate adenylyltransferase: GCM10025860_25990.
  L-Glutamine => Carbamoyl phosphate. 2 ATP + L-Glutamine + HCO3- + H2O <=> 2 ADP + Orthophosphate + L-Glutamate + Carbamoyl phosphate (R00575, EC 6.3.5.5). Catalysed by carbamoyl-phosphate synthase large subunit: carB (GCM10025860_13660); carbamoyl-phosphate synthase small subunit: GCM10025860_13670.
  Carbamoyl phosphate => N-Carbamoyl-L-aspartate. Carbamoyl phosphate + L-Aspartate <=> Orthophosphate + N-Carbamoyl-L-aspartate (R01397, EC 2.1.3.2). Catalysed by aspartate carbamoyltransferase catalytic subunit: GCM10025860_07150; aspartate carbamoyltransferase regulatory subunit: GCM10025860_23950.
  Orotidine 5'-phosphate => UMP. Orotidine 5'-phosphate <=> UMP + CO2 (R00965, EC 4.1.1.23). Catalysed by orotidine-5'-phosphate decarboxylase: GCM10025860_17270.
  L-Valine <=> 3-Methyl-2-oxobutanoic acid. L-Valine + 2-Oxoglutarate <=> 3-Methyl-2-oxobutanoic acid + L-Glutamate (R01214, EC 2.6.1.42). Catalysed by branched-chain amino acid aminotransferase: GCM10025860_07370.
  L-Aspartate => beta-Alanine. L-Aspartate <=> beta-Alanine + CO2 (R00489, EC 4.1.1.11). Catalysed by tyrosine decarboxylase / aspartate 1-decarboxylase: GCM10025860_02380.
  Tetrahydrofolate => 5,10-Methylenetetrahydrofolate. 5,10-Methylenetetrahydrofolate + Glycine + H2O <=> Tetrahydrofolate + L-Serine (R00945, EC 2.1.2.1). Catalysed by glycine hydroxymethyltransferase: GCM10025860_06180.
  15,17(3)-Seco-F430-17(3)-acid => Coenzyme F430. 15,17(3)-Seco-F430-17(3)-acid + ATP <=> Coenzyme F430 + ADP + Orthophosphate (R11629, EC 6.4.1.9). Catalysed by coenzyme F430 synthetase: GCM10025860_12510.
  D-Ribose 5-phosphate + D-Glyceraldehyde 3-phosphate + L-Glutamine => Pyridoxal phosphate. D-Ribose 5-phosphate + D-Glyceraldehyde 3-phosphate + L-Glutamine <=> Pyridoxal phosphate + L-Glutamate + 3 H2O + Orthophosphate (R10089, EC 4.3.3.6). Catalysed by pyridoxal 5'-phosphate synthase pdxT subunit: GCM10025860_28110.
  Enzyme N6-(dihydrolipoyl)lysine <=> Enzyme N6-(lipoyl)lysine. Enzyme N6-(dihydrolipoyl)lysine + NAD+ <=> Enzyme N6-(lipoyl)lysine + NADH + H+ (R07618, EC 1.8.1.4). Catalysed by dihydrolipoyl dehydrogenase: GCM10025860_11330.
  L-Methionine => S-Adenosyl-L-methionine. Orthophosphate + Diphosphate + S-Adenosyl-L-methionine <=> ATP + L-Methionine + H2O (R00177, EC 2.5.1.6). Catalysed by S-adenosylmethionine synthetase: GCM10025860_06260.
  7,8-Dihydromethanopterin => 5,6,7,8-Tetrahydromethanopterin. 5,6,7,8-Tetrahydromethanopterin + Acceptor <=> 7,8-Dihydromethanopterin + Reduced acceptor (R10802, EC 1.5.99.15). Catalysed by dihydromethanopterin reductase (acceptor): GCM10025860_06190.

[Modules complete in this genome]
  Coenzyme M biosynthesis (M00358)
  Adenine ribonucleotide biosynthesis, IMP => ADP,ATP (M00049)
  F420 biosynthesis, archaea (M00378)
  2-Oxocarboxylic acid chain extension, 2-oxoglutarate => 2-oxoadipate => 2-oxopimelate => 2-oxosuberate (M00608)
  Thiamine biosynthesis, archaea, AIR (+ NAD+) => TMP/TPP (M00896)
